Membrane Lipid Metabolism in an organism or community that the file does not name
Subsystem of SRR9205559.asm1 (Gibbons-Lab/2021_microbiome_course_data), a genome-scale metabolic model of an organism or community that the file does not name. It holds 28 reactions and 14 genes.
The model file names no subsystems; reactions are grouped by the subsystem or pathway that their identifiers have in BiGG, VMH, KEGG or MetaCyc, so a group may be only a fragment of its pathway.

- Acetyl-CoA + ATP + Bicarbonate → ADP + H+ + Malonyl CoA + Phosphate in the cytosol. Acetyl-CoA carboxylase (EC 6.4.1.2), encoded by k141_104_8 or k141_55_104 or k141_55_105 or k141_77_319 or (k141_104_6 and k141_104_8) or (k141_104_8 and k141_55_103) or (k141_104_8 and k141_79_21) or (k141_104_8 and k141_79_41) or (k141_55_104 and k141_79_21) or (k141_104_6 and k141_104_8 and k141_79_41).
- Acyl carrier protein + Malonyl CoA ⇌ CoA + Malonyl-[acyl-carrier protein] in the cytosol. Malonyl-CoA-ACP transacylase (EC 2.3.1.-, 2.3.1.0, 2.3.1.39, 2.3.1.85, 2.3.1.86), encoded by k141_42_147 or (k141_42_147 and k141_85_11).
- FAD + Hexanoyl-CoA (n-C6:0CoA) ⇌ FADH2 + Trans-Hex-2-enoyl-CoA in the cytosol. Acyl-CoA dehydrogenase (hexanoyl-CoA) (EC 1.3.99.3), encoded by k141_97_24.
- (S)-3-Hydroxyhexanoyl-CoA ⇌ H2O + Trans-Hex-2-enoyl-CoA in the cytosol. 3-hydroxyacyl-CoA dehydratase (3-hydroxyhexanoyl-CoA) (EC 4.2.1.17, 4.2.1.74), encoded by k141_11_39.
- FAD + Octanoyl-CoA (n-C8:0CoA) ⇌ FADH2 + Trans-Oct-2-enoyl-CoA in the cytosol. Acyl-CoA dehydrogenase (octanoyl-CoA) (EC 1.3.3.6, 1.3.8.7, 1.3.8.8, 1.3.99.-, 1.3.99.3), encoded by k141_97_24.
- (S)-3-Hydroxyoctanoyl-CoA ⇌ H2O + Trans-Oct-2-enoyl-CoA in the cytosol. 3-hydroxyacyl-CoA dehydratase (3-hydroxyoctanoyl-CoA) (EC 4.2.1.17, 4.2.1.74), encoded by k141_11_39.
- Decanoyl-CoA (n-C10:0CoA) + FAD ⇌ Trans-Dec-2-enoyl-CoA + FADH2 in the cytosol. Acyl-CoA dehydrogenase (decanoyl-CoA) (EC 1.3.99.3), encoded by k141_97_24.
- (S)-3-Hydroxydecanoyl-CoA ⇌ Trans-Dec-2-enoyl-CoA + H2O in the cytosol. 3-hydroxyacyl-CoA dehydratase (3-hydroxydecanoyl-CoA) (EC 4.2.1.17, 4.2.1.74), encoded by k141_11_39.
- Dodecanoyl-CoA (n-C12:0CoA) + FAD ⇌ Trans-Dodec-2-enoyl-CoA + FADH2 in the cytosol. Acyl-CoA dehydrogenase (dodecanoyl-CoA) (EC 1.3.3.6, 1.3.8.7, 1.3.8.8, 1.3.99.-, 1.3.99.3), encoded by k141_97_24.
- (S)-3-Hydroxydodecanoyl-CoA ⇌ Trans-Dodec-2-enoyl-CoA + H2O in the cytosol. 3-hydroxyacyl-CoA dehydratase (3-hydroxydodecanoyl-CoA) (EC 4.2.1.17, 4.2.1.74), encoded by k141_11_39.
- FAD + Tetradecanoyl-CoA (n-C14:0CoA) ⇌ FADH2 + Trans-Tetradec-2-enoyl-CoA in the cytosol. Acyl-CoA dehydrogenase (tetradecanoyl-CoA) (EC 1.3.3.6, 1.3.8.7, 1.3.8.8, 1.3.8.9, 1.3.99.-, 1.3.99.3), encoded by k141_97_24.
- Tetradecenoyl-CoA (n-C14:1CoA) ⇌ Trans-Tetradec-2-enoyl-CoA in the cytosol. 3-cis-2-trans-enoyl-CoA isomerase (EC 5.3.3.8), encoded by k141_11_39.
- (S)-3-Hydroxytetradecanoyl-CoA ⇌ H2O + Trans-Tetradec-2-enoyl-CoA in the cytosol. 3-hydroxyacyl-CoA dehydratase (3-hydroxytetradecanoyl-CoA) (EC 4.2.1.17, 4.2.1.74), encoded by k141_11_39.
- FAD + Palmitoyl-CoA (n-C16:0CoA) ⇌ FADH2 + Trans-Hexadec-2-enoyl-CoA in the cytosol. Acyl-CoA dehydrogenase (hexadecanoyl-CoA) (EC 1.3.3.6, 1.3.8.7, 1.3.8.8, 1.3.8.9, 1.3.99.-, 1.3.99.3), encoded by k141_97_24.
- Hexadecenoyl-CoA (n-C16:1CoA) ⇌ Trans-Hexadec-2-enoyl-CoA in the cytosol. 3-cis-2-trans-enoyl-CoA isomerase (EC 5.3.3.8), encoded by k141_11_39.
- (S)-3-Hydroxyhexadecanoyl-CoA ⇌ H2O + Trans-Hexadec-2-enoyl-CoA in the cytosol. 3-hydroxyacyl-CoA dehydratase (3-hydroxyhexadecanoyl-CoA) (EC 4.2.1.17, 4.2.1.74), encoded by k141_11_39.
- FAD + Stearoyl-CoA (n-C18:0CoA) ⇌ FADH2 + Trans-Octadec-2-enoyl-CoA in the cytosol. Acyl-CoA dehydrogenase (octadecanoyl-CoA), encoded by k141_97_24.
- Octadecenoyl-CoA (n-C18:1CoA) ⇌ Trans-Octadec-2-enoyl-CoA in the cytosol. 3-cis-2-trans-enoyl-CoA isomerase (EC 5.3.3.8), encoded by k141_11_39.
- (S)-3-Hydroxyoctadecanoyl-CoA ⇌ H2O + Trans-Octadec-2-enoyl-CoA in the cytosol. 3-hydroxyacyl-CoA dehydratase (3-hydroxyoctadecanoyl-CoA) (EC 4.2.1.134, 4.2.1.17), encoded by k141_11_39.
- (S)-3-Hydroxybutanoyl-CoA ⇌ Crotonoyl-CoA + H2O in the cytosol. 3-hydroxyacyl-CoA dehydratase (3-hydroxybutanoyl-CoA) (EC 4.2.1.150, 4.2.1.17, 4.2.1.55), encoded by k141_11_39.
- Crotonoyl-CoA + FADH2 → Butanoyl-CoA + FAD in the cytosol. Acyl-CoA dehydrogenase (butanoyl-CoA), encoded by k141_97_24 or k141_97_25 or k141_97_26.
- Acetyl-CoA + Butanoyl-CoA ⇌ 3-Oxohexanoyl-CoA + CoA in the cytosol. Acetyl-CoA C-acyltransferase (butanoyl-CoA) (r) (EC 2.3.1.16, 2.3.1.9), no gene assigned.
- Butanoyl-CoA + FAD → Crotonoyl-CoA + FADH2 in the cytosol. Acyl-CoA dehydrogenase (butanoyl-CoA) (EC 1.3.3.6, 1.3.8.1, 1.3.8.7, 1.3.99.-, 1.3.99.3), encoded by k141_97_24.
- Acetyl-CoA + Propanoyl-CoA ⇌ 3-Ocopentanoyl-CoA + CoA in the cytosol. Acetyl-CoA C-acyltransferase (3-oxovaleryl-CoA), no gene assigned.
- 3-Ocopentanoyl-CoA + H+ + NADH ⇌ 3-Hydroxypentoyl-CoA + NAD+ in the cytosol. 3-hydroxyacyl-CoA dehydrogenase (3-hydroxyacyl-CoA dehydrogenase (3-oxovaleryl-CoA)), no gene assigned.
- 3-Hydroxypentoyl-CoA ⇌ H2O + Pent-2-enoyl-CoA in the cytosol. 3-hydroxyacyl-CoA dehydratase (3-hydroxypentanoyl-CoA), encoded by k141_11_39.
- 3-Oxooctadecanoyl-CoA + H+ + NADH ⇌ (S)-3-Hydroxyoctadecanoyl-CoA + NAD+ in the cytosol. 3-hydroxyacyl-CoA dehydrogenase (3-oxooctadecanoyl-CoA), peroxisomal (EC 1.1.1.35), no gene assigned.
- (S)-3-Hydroxyoctadecanoyl-CoA + NAD+ → 3-Oxooctadecanoyl-CoA + H+ + NADH in the cytosol. 3-hydroxyacyl-CoA dehydrogenase (3-oxooctadecanoyl-CoA) (EC 1.1.1.35), encoded by k141_11_39.